888727.210 (emmamglass/PATHGENN): phytyl diphosphate biosynthesis
Organism: Eubacterium sulci ATCC 35585
3 reactions and 1 gene.
The model file names no subsystems; reactions are grouped by the subsystem or pathway that their identifiers have in BiGG, VMH, KEGG or MetaCyc, so a group may be only a fragment of its pathway.
Gene identifiers with a prefix, such as dhd:Dhaf_4237, appear to be sequence matches in KEGG and can belong to other species.

reaction | equation | compartment | EC | gene rule | PMID
RXN-7658 | NADPH + H+ + Geranylgeranyl diphosphate <-> Dihydrogeranylgeranyl diphosphate + NADP | cytosol | 1.3.1.- | dhd:Dhaf_4237 | -
RXN-7659 | NADPH + H+ + Dihydrogeranylgeranyl diphosphate <-> NADP + Tetrahydrogeranylgeranyl diphosphate | cytosol | 1.3.1.- | dhd:Dhaf_4237 | -
RXN-7660 | Tetrahydrogeranylgeranyl diphosphate + NADPH + H+ <-> Phytyl diphosphate + NADP | cytosol | 1.3.1.- | dhd:Dhaf_4237 | -